Propanoate metabolism in Streptococcus mitis SK321
Subsystem of AGORA2 Streptococcus mitis SK321, a genome-scale metabolic model of Streptococcus mitis SK321, version 2.01. It holds 8 reactions and 13 genes.

reaction | equation | compartment | EC | gene rule | PMID
2HBO: 2-Hydroxybutyrate:NAD+ Oxidoreductase | 2-Hydroxybutyrate + NAD+ <-> 2-Oxobutanoate + H+ + NADH | cytosol | 1.1.1.27 | WP_000204728.1 or SMSK321_RS05955 | -
OBTFL: 2-Oxobutanoate formate lyase | 2-Oxobutanoate + CoA -> Formate + Propanoyl-CoA | cytosol | 2.3.1.54 | SMSK321_RS09690 or SMSK321_RS11170 | -
PTA2: Phosphate acetyltransferase | phosphate + Propanoyl-CoA -> CoA + Propanoyl phosphate | cytosol | 2.3.1.8 | pta or SMSK321_RS06000 | -
PPAKr: Propionate kinase | ADP + Propanoyl phosphate <-> ATP + Propionate | cytosol | 2.7.2.1 | WP_000167794.1 or SMSK321_RS09200 | -
PYRCT: S 2 Methyl 3 oxopropanoyl CoA pyruvate carboxyltransferase | (S)-methylmalonyl-CoA(5-) + Pyruvate <-> Oxaloacetate + Propanoyl-CoA | cytosol | - | SMSK321_RS06350 or WP_001293834.1 | -
MALCOAPYRCT: Malonyl CoA pyruvate carboxytransferase | Malonyl-CoA + Pyruvate <-> Acetyl-CoA + Oxaloacetate | cytosol | - | WP_001293834.1 or SMSK321_RS06350 | -
BFAPT: ATP:branched-chain-fatty-acid 1-phosphotransferase | ATP + H+ + Isobutyrate, 2-Methylpropanoate <-> 2-Methylpropanoyl phosphate + ADP | cytosol | - | WP_000869660.1 | -
MMSAD5: 3-Oxopropanoate:NADP+ oxidoreductase (decarboxylating, CoA-acetylating) | CoA + 3-oxopropanoate + NADP+ <-> H+ + Malonyl-CoA + NADPH | cytosol | - | WP_000542485.1 or SMSK321_RS05340 | -

Genes: WP_000204728.1, SMSK321_RS05955, WP_000869660.1, WP_001293834.1, SMSK321_RS06350, WP_000542485.1, SMSK321_RS05340, SMSK321_RS09690, SMSK321_RS11170, WP_000167794.1, SMSK321_RS09200, pta, SMSK321_RS06000